Glycolysis / Gluconeogenesis in Candidatus Borkfalkia ceftriaxoniphila
Subsystem of 2508949.3 (emmamglass/ProbioticsAndWomensHealth), a genome-scale metabolic model of Candidatus Borkfalkia ceftriaxoniphila. It holds 23 reactions and 41 genes.
The model file names no subsystems; reactions are grouped by the subsystem or pathway that their identifiers have in BiGG, VMH, KEGG or MetaCyc, so a group may be only a fragment of its pathway.
The model names genes by KEGG entries, such as rim:ROI_01790. These are probably homologs, not this organism's own genes.

1. (S)-Lactate:NAD+ oxidoreductase, EC 1.1.1.27
   NAD + L-Lactate ⇌ NADH + Pyruvate + H+  (cytosol)
   Genes: rim:ROI_01790

2. pyruvate dehydrogenase E1 component alpha subunit, EC 1.2.4.1, 2.2.1.6, 4.1.1.1
   Pyruvate + TPP + H+ → CO2 + 2-Hydroxyethyl-ThPP  (cytosol)
   Genes: mer:MMINT_12080 or fro:AALO17_23770 or mif:Metin_0979 or dmi:Desmer_3334

3. ATP:pyruvate 2-O-phosphotransferase, EC 2.7.1.40
   ADP + Phosphoenolpyruvate + H+ ⇌ ATP + Pyruvate  (cytosol)
   Genes: pxv:FXF36_05640

4. pyruvate synthase, EC 1.2.7.-, 1.2.7.1
   CoA + Pyruvate + 2 Oxidizedferredoxin ⇌ CO2 + Acetyl-CoA + H+ + 2 Reducedferredoxin  (cytosol)
   Genes: txy:Thexy_1630 or spoa:EQM13_09045 or tjr:TherJR_1678 or cmiu:B1H56_09305

5. ATP:alpha-D-glucose 6-phosphotransferase, EC 2.7.1.1, 2.7.1.2
   ATP + ALPHA-D-GLUCOSE ⇌ 6-O-phosphonato-alpha-D-glucopyranose + ADP + H+  (cytosol)
   Genes: plw:D5F53_09795 or tex:Teth514_0049 or hsc:HVS_15220 or acit:HPK19_17605 or cthd:CDO33_17645 or sale:EPH95_12725 or csh:Closa_1915 or mrub:DEO27_012265 or aft:BBF96_01805

6. RXN-6182, EC 5.3.1.9
   6-O-phosphonato-alpha-D-glucopyranose ⇌ 6-O-phosphonato-beta-D-fructofuranose  (cytosol)
   Genes: drm:Dred_2902

7. D-fructose 1,6-diphosphatase, EC 3.1.3.11
   1,6-di-O-phosphonato-beta-D-fructofuranose + H2O ⇌ Phosphate + 6-O-phosphonato-beta-D-fructofuranose  (cytosol)
   Genes: cmiu:B1H56_12605

8. 6-phosphofructokinase, EC 2.7.1.11
   ATP + 6-O-phosphonato-beta-D-fructofuranose ⇌ ADP + H+ + 1,6-di-O-phosphonato-beta-D-fructofuranose  (cytosol)
   Genes: cmiu:B1H56_02545 or cale:FDN13_12620

9. 1,6-Diphosphofructose aldolase, EC 4.1.2.13
   1,6-di-O-phosphonato-beta-D-fructofuranose ⇌ Glycerone-phosphate + Glyceraldehyde3-phosphate  (cytosol)
   Genes: ibu:IB211_01811c or cbei:LF65_01619

10. Triosephosphate Isomerase, EC 5.3.1.1
   Glyceraldehyde3-phosphate ⇌ Glycerone-phosphate  (cytosol)
   Genes: vbc:C5Q97_12370

11. 3-phosphoglyceraldehyde dehydrogenase, EC 1.2.1.12, 1.2.1.59
   NAD + Phosphate + Glyceraldehyde3-phosphate ⇌ NADH + H+ + 1,3-Bisphospho-D-glycerate  (cytosol)
   Genes: acel:acsn021_32530

12. 3-PGK, EC 2.7.2.3
   3-Phosphoglycerate + ATP ⇌ 1,3-Bisphospho-D-glycerate + ADP  (cytosol)
   Genes: dsd:GD606_04755 or cso:CLS_28910

13. Phosphoglucomutase, EC 5.4.2.2, 5.4.2.5
   Glucose-1-phosphate ⇌ D-glucose-6-phosphate  (cytosol)
   Genes: sll:SLITO_v1c08020 or cthd:CDO33_05685

14. Glucose-6-Phosphate Isomerase, EC 5.1.3.15, 5.3.1.9
   D-glucose-6-phosphate ⇌ beta-D-Glucose 6-phosphate  (cytosol)
   Genes: drm:Dred_2902

15. Glucokinase, EC 2.7.1.1, 2.7.1.2
   ATP + beta-D-Glucose ⇌ beta-D-Glucose 6-phosphate + ADP + H+  (cytosol)
   Genes: plw:D5F53_09795 or tex:Teth514_0049 or hsc:HVS_15220 or acit:HPK19_17605 or cthd:CDO33_17645 or sale:EPH95_12725 or csh:Closa_1915 or mrub:DEO27_012265 or aft:BBF96_01805

16. Glucose-6-Phosphate Isomerase, EC 5.3.1.9
   beta-D-Glucose 6-phosphate ⇌ D-fructose-6-phosphate  (cytosol)
   Genes: drm:Dred_2902

17. ALCOHOL-DEHYDROG-RXN, EC 1.1.1.1, 1.1.1.71
   Ethanol + NAD ⇌ NADH + H+ + Acetaldehyde  (cytosol)
   Genes: bfr:BF1290 or sbu:SpiBuddy_2716 or cth:Cthe_0423 or sno:Snov_4284

18. Aldehyde Dehydrogenase, Putative (Aldh), EC 1.2.1.3, 1.2.1.5
   H2O + NAD + Acetaldehyde ⇌ NADH + Acetate + 2 H+  (cytosol)
   Genes: capr:EQM14_03370

19. Acetyl-Coa Synthetase, EC 6.2.1.1
   ATP + CoA + Acetate → PPi + AMP + Acetyl-CoA + H+  (cytosol)
   Genes: clb:Clo1100_1491

20. Aldose 1-epimerase, EC 5.1.3.3
   D-Glucose ⇌ beta-D-Glucose  (cytosol)
   Genes: cce:Ccel_1431

21. 2-Phospho-D-glycerate 2,3-phosphomutase, EC 5.4.2.1, 5.4.2.11, 5.4.2.12
   3-Phosphoglycerate ⇌ 2-Phospho-D-glycerate  (cytosol)
   Genes: ccl:Clocl_2260 or chd:Calhy_1331

22. Itp:Oxaloacetate Carboxy-Lyase (Adding Itp; Phosphoenolpyruvate-Forming), EC 4.1.1.32
   Oxaloacetate + ITP → IDP + CO2 + Phosphoenolpyruvate  (cytosol)
   Genes: capr:EQM14_15440

23. Gtp:Oxaloacetate Carboxy-Lyase (Adding Gtp;Phosphoenolpyruvate-Forming), EC 4.1.1.32
   Oxaloacetate + GTP ⇌ CO2 + GDP + Phosphoenolpyruvate  (cytosol)
   Genes: capr:EQM14_15440